Arginine and proline metabolism in Catabacter hongkongensis (metagenomic species pangenome msp_1397c)
Subsystem of Gut microbiome atlas model msp_1397c, a genome-scale metabolic model of Catabacter hongkongensis (metagenomic species pangenome msp_1397c). It holds 9 reactions.
The model file names no subsystems; reactions are grouped by the subsystem or pathway that their identifiers have in BiGG, VMH, KEGG or MetaCyc, so a group may be only a fragment of its pathway.

reaction | equation | compartment | EC | gene rule | PMID
rxn00405: L-Arginine carboxy-lyase | L-Arginine + H+ → CO2 + Agmatine | cytosol | 4.1.1.19 | - | -
rxn01637: N2-Acetyl-L-ornithine:2-oxoglutarate aminotransferase | 2-Oxoglutarate + N-Acetylornithine ⇌ L-Glutamate + 2-Acetamido-5-oxopentanoate | cytosol | 2.6.1.11 | - | -
rxn00856: putrescine:2-oxoglutarate aminotransferase | 2-Oxoglutarate + Putrescine ⇌ L-Glutamate + 4-Aminobutanal | cytosol | 2.6.1.29, 2.6.1.82 | - | -
rxn01636: N2-Acetyl-L-ornithine:L-glutamate N-acetyltransferase | L-Glutamate + N-Acetylornithine ⇌ Ornithine + N-Acetyl-L-glutamate | cytosol | 2.3.1.35 | - | -
rxn00470: L-Ornithine carboxy-lyase | Ornithine + H+ → CO2 + Putrescine | cytosol | 4.1.1.17 | - | -
rxn01019: Carbamoyl-phosphate:L-ornithine carbamoyltransferase | Ornithine + Carbamoylphosphate → Phosphate + 2 H+ + Citrulline | cytosol | 2.1.3.3 | - | -
rxn01917: ATP:N-acetyl-L-glutamate 5-phosphotransferase | ATP + H+ + N-Acetyl-L-glutamate ⇌ ADP + n-acetylglutamyl-phosphate | cytosol | 2.7.2.8 | - | -
rxn02465: N-Acetyl-L-glutamate-5-semialdehyde:NADP+ 5-oxidoreductase | NADP + Phosphate + 2-Acetamido-5-oxopentanoate ⇌ NADPH + n-acetylglutamyl-phosphate | cytosol | 1.2.1.38 | - | -
rxn02373: L-Glutamate-5-semialdehyde:NADP+ 5-oxidoreductase (phosphorylationg) | NADP + Phosphate + L-Glutamate5-semialdehyde ⇌ NADPH + L-Glutamyl 5-phosphate | cytosol | 1.2.1.41 | - | -